One subsystem of 118 (SBRG/bigg_models), a genome-scale metabolic model of an organism or community that the file does not name: 22 reactions and 24 genes.

- ATP + L-Alanine + tRNA(Ala) → AMP + L-Alanyl-tRNA(Ala) + Diphosphate in the cytosol. Alanyl-tRNA synthetase (EC 6.1.1.7), encoded by B21_02512.
- ATP + tRNA(Arg) + L-Arginine → Diphosphate + L-Arginyl-tRNA(Arg) + AMP in the cytosol. Arginyl-tRNA synthetase (EC 6.1.1.19), encoded by B21_01836.
- ATP + tRNA(Asn) + L-Asparagine → AMP + Diphosphate + L-Asparaginyl-tRNA(Asn) in the cytosol. Asparaginyl-tRNA synthetase (EC 6.1.1.22), encoded by B21_00941.
- ATP + L-Aspartate + tRNA(Asp) → L-Aspartyl-tRNA(Asp) + Diphosphate + AMP in the cytosol. Aspartyl-tRNA synthetase (EC 6.1.1.12, 6.1.1.23), encoded by B21_01825.
- ATP + tRNA(Cys) + L-Cysteine → AMP + L-Cysteinyl-tRNA(Cys) + Diphosphate in the cytosol. Cysteinyl-tRNA synthetase (EC 6.1.1.15, 6.1.1.16), encoded by B21_00481.
- tRNA(Gln) + ATP + L-Glutamine → L-Glutaminyl-tRNA(Gln) + Diphosphate + AMP in the cytosol. Glutaminyl-tRNA synthetase (EC 6.1.1.18), encoded by B21_00628.
- ATP + tRNA(Gly) + Glycine → AMP + Glycyl-tRNA(Gly) + Diphosphate in the cytosol. Glycyl-tRNA synthetase (EC 6.1.1.14), encoded by B21_03361 and B21_03362.
- tRNA(His) + ATP + L-Histidine → AMP + L-Histidyl-tRNA(His) + Diphosphate in the cytosol. Histidyl-tRNA synthetase (EC 6.1.1.21), encoded by B21_02368.
- ATP + tRNA(Ile) + L-Isoleucine → AMP + L-Isoleucyl-tRNA(Ile) + Diphosphate in the cytosol. Isoleucyl-tRNA synthetase (EC 6.1.1.5), encoded by B21_00029.
- ATP + tRNA(Leu) + L-Leucine → AMP + Diphosphate + L-Leucyl-tRNA(Leu) in the cytosol. Leucyl-tRNA synthetase (EC 6.1.1.4), encoded by B21_00600.
- ATP + L-Lysine + tRNA(Lys) → AMP + Diphosphate + L-Lysine-tRNA (Lys) in the cytosol. Lysyl-tRNA synthetase (EC 6.1.1.6), encoded by B21_03962 or B21_02685.
- ATP + L-Methionine + tRNA(Met) → AMP + Diphosphate + L-Methionyl-tRNA (Met) in the cytosol. Methionyl-tRNA synthetase (EC 6.1.1.10), encoded by B21_02002.
- 10-Formyltetrahydrofolate + L-Methionyl-tRNA (Met) → N-Formylmethionyl-tRNA + H+ + 5,6,7,8-Tetrahydrofolate in the cytosol. Methionyl-tRNA formyltransferase (EC 2.1.2.9), encoded by B21_03089.
- ATP + L-Phenylalanine + tRNA(Phe) → AMP + Diphosphate + L-Phenylalanyl-tRNA(Phe) in the cytosol. Phenylalanyl-tRNA synthetase (EC 6.1.1.20), encoded by B21_01671 and B21_01672.
- ATP + tRNA(Pro) + L-Proline → L-Prolyl-tRNA(Pro) + AMP + Diphosphate in the cytosol. Prolyl-tRNA synthetase (EC 6.1.1.15), encoded by B21_00192.
- ATP + tRNA(Ser) + L-Serine → L-Seryl-tRNA(Ser) + Diphosphate + AMP in the cytosol. Seryl-tRNA synthetase (EC 6.1.1.11), encoded by B21_00904.
- ATP + tRNA(SeCys) + L-Serine → AMP + Diphosphate + L-Seryl-tRNA(Sec) in the cytosol. Seryl-tRNA synthetase (selenocystein) (EC 6.1.1.11), encoded by B21_00904.
- L-Seryl-tRNA(Sec) + Selenophosphate → L-Selenocysteinyl-tRNA(Sec) + H+ + Phosphate in the cytosol. Selenocysteine synthase (EC 2.9.1.1), encoded by B21_03397.
- L-Threonine + ATP + tRNA(Thr) → L-Threonyl-tRNA(Thr) + AMP + Diphosphate in the cytosol. Threonyl-tRNA synthetase (EC 6.1.1.3), encoded by B21_01677.
- tRNA(Trp) + ATP + L-Tryptophan → AMP + Diphosphate + L-Tryptophanyl-tRNA(Trp) in the cytosol. Tryptophanyl-tRNA synthetase (EC 6.1.1.2), encoded by B21_03188.
- ATP + L-Tyrosine + tRNA(Tyr) → AMP + Diphosphate + L-Tyrosyl-tRNA(Tyr) in the cytosol. Tyrosyl-tRNA synthetase (EC 6.1.1.1), encoded by B21_01597.
- tRNA(Val) + ATP + L-Valine → L-Valyl-tRNA(Val) + AMP + Diphosphate in the cytosol. Valyl-tRNA synthetase (EC 6.1.1.9), encoded by B21_04088.

Subsystem: tRNA Charging